One subsystem of 1354.41 (emmamglass/Bacterial_Pathogens_GENRE_Database), a genome-scale metabolic model of Enterococcus hirae: 14 reactions and 20 genes.
The model file names no subsystems; reactions are grouped by the subsystem or pathway that their identifiers have in BiGG, VMH, KEGG or MetaCyc, so a group may be only a fragment of its pathway.
Gene identifiers with a prefix, such as ehr:EHR_02950, appear to be sequence matches in KEGG and can belong to other species.

reaction | equation | compartment | EC | gene rule | PMID
L-Arogenate hydro-lyase (decarboxylating) | Pretyrosine + H+ => H2O + CO2 + L-Phenylalanine | cytosol | 4.2.1.51, 4.2.1.91 | ehr:EHR_02950 or svc:STVA_04140 or dho:Dia5BBH33_14200 or yro:CH64_3411 or fva:FV113G1_16900 | -
Shikimate 5-Dehydrogenase | Shikimate + NADP <=> NADPH + H+ + 3-Dehydroshikimate | cytosol | 1.1.1.25, 1.1.1.282 | ehr:EHR_12010 or fpla:A4U99_01790 or ptp:RCA23_c30470 | -
3-DEHYDROQUINATE-DEHYDRATASE-RXN | 5-Dehydroquinate <=> 3-Dehydroshikimate + H2O | cytosol | 4.2.1.10 | ehr:EHR_09730 | -
Dahpsyn-Rxn.N | H2O + Phosphoenolpyruvate + D-Erythrose4-phosphate => Phosphate + DAHP | cytosol | 2.5.1.54, 4.1.2.15 | ehr:EHR_02985 | -
3-Dehydroquinate-Synthase-Rxn.D | DAHP => 5-Dehydroquinate + Phosphate | cytosol | 4.2.3.4 | cml:BN424_1542 or ehr:EHR_02980 | -
L-arogenate:2-oxoglutarate aminotransferase | Oxaloacetate + Pretyrosine <=> L-Aspartate + Prephenate | cytosol | 2.6.1.57, 2.6.1.78 | mdv:C5Q96_00430 | -
Prephenate Dehydratase | Prephenate + H+ => Phenylpyruvate + H2O + CO2 | cytosol | 4.2.1.51, 4.2.1.91 | ehr:EHR_02950 or svc:STVA_04140 or dho:Dia5BBH33_14200 or yro:CH64_3411 or fva:FV113G1_16900 | -
Prephenate Dehydrogenase | NAD + Prephenate => NADH + CO2 + p-hydroxyphenylpyruvate | cytosol | 1.3.1.12 | emu:EMQU_0505 | -
ATP:shikimate 3-phosphotransferase | ATP + Shikimate <=> ADP + H+ + 3-phosphoshikimate | cytosol | 2.7.1.71 | ehr:EHR_02955 | -
3-Phosphoshikimate 1-Carboxyvinyltransferase | 3-phosphoshikimate + Phosphoenolpyruvate => Phosphate + 5-O--1-Carboxyvinyl-3-phosphoshikimate | cytosol | 2.5.1.19 | emg:BBD33_02220 or ehr:EHR_02960 | -
Chorismate Synthase | 5-O--1-Carboxyvinyl-3-phosphoshikimate => Chorismate + Phosphate | cytosol | 4.2.3.5 | ehr:EHR_02975 | -
ANS | L-Glutamine + Chorismate => Pyruvate + L-Glutamate + H+ + Anthranilate | cytosol | 4.1.3.27 | sen:SACE_5354 | -
ANPRT | Anthranilate + PRPP => N-5-phosphoribosyl-anthranilate + PPi + H+ | cytosol | 2.4.2.18 | daa:AKL17_1428 | -
Chorismate Pyruvate-Lyase (Amino-Accepting; Anthranilate-Forming) | NH3 + Chorismate => H2O + Pyruvate + H+ + Anthranilate | cytosol | 4.1.3.27 | sen:SACE_5354 | -

Subsystem: Phenylalanine, tyrosine and tryptophan biosynthesis